De Novo Triacylglycerol Biosynthesis TG(22:0/18:3(6Z,9Z,12Z)/22:6(4Z,7Z,10Z,13Z,16Z,19Z)) (SMP0019851, PW020726)

Organism: Homo sapiens
Category: Metabolic

Description:
A triglyceride (TG, triacylglycerol, TAG, or triacylglyceride) is an ester derived from glycerol and three fatty acids. Triglycerides are the main constituents of body fat in humans and other animals, as well as vegetable fat. They are also present in the blood to enable the bidirectional transference of adipose fat and blood glucose from the liver, and are a major component of human skin oils. (Wikipedia) De novo biosynthesis of triglycerides is also known as the phosphatidic acid pathway, and it is mainly associated with the liver and adipose tissue. All membrane-localized enzymes are coloured dark green in the image. First, dihydroxyacetone phosphate (or glycerone phosphate) from glycolysis is used by the cytosolic enzyme glycerol-3-phosphate dehydrogenase [NAD(+)] to synthesize sn-glycerol 3-phosphate. Second, the mitochondrial outer membrane enzyme glycerol-3-phosphate acyltransferase esterifies an acyl-group to the sn-1 position of sn-glycerol 3-phosphate to form 1-acyl-sn-glycerol 3-phosphate (lysophosphatidic acid or LPA). The next three steps are localized to the endoplasmic reticulum membrane. The enzyme 1-acyl-sn-glycerol-3-phosphate acyltransferase converts LPA into phosphatidic acid (1,2-diacyl-sn-glycerol 3-phosphate) by esterifying an acyl-group to the sn-2 position of the glycerol backbone. Next, magnesium-dependent phosphatidate phosphatase catalyzes the conversion of phosphatidic acid into diacylglycerol. Last, the enzyme diacylglycerol O-acyltransferase synthesizes triacylglycerol from diacylglycerol and a fatty acyl-CoA.

Reactions:
1. NADH + Dihydroxyacetone phosphate + Hydrogen Ion => NAD + Glycerol 3-phosphate; catalyst: Glycerol-3-phosphate dehydrogenase [NAD(+)], cytoplasmic (GPD1)
2. Docosanoyl-CoA + Glycerol 3-phosphate => Coenzyme A + LPA(22:0/0:0); catalyst: Glycerol-3-phosphate acyltransferase 1, mitochondrial (GPAM)
3. gamma-Linolenoyl-CoA + LPA(22:0/0:0) => Coenzyme A + PA(22:0/18:3(6Z,9Z,12Z)); catalyst: 1-acyl-sn-glycerol-3-phosphate acyltransferase alpha (AGPAT1)
4. PA(22:0/18:3(6Z,9Z,12Z)) + Water => DG(22:0/18:3(6Z,9Z,12Z)/0:0) + Phosphate; catalyst: Phosphatidate phosphatase LPIN1 (LPIN1)
5. Docosahexaenoyl-CoA + DG(22:0/18:3(6Z,9Z,12Z)/0:0) => Coenzyme A + TG(22:0/18:3(6Z,9Z,12Z)/22:6(4Z,7Z,10Z,13Z,16Z,19Z)); catalyst: Diacylglycerol O-acyltransferase 1 (DGAT1)

Linked pathways:
Glycolysis via Dihydroxyacetone phosphate

Proteins:
Glycerol-3-phosphate acyltransferase 1, mitochondrial (GPAM, Q9HCL2); Glycerol-3-phosphate dehydrogenase [NAD(+)], cytoplasmic (GPD1, P21695); 1-acyl-sn-glycerol-3-phosphate acyltransferase alpha (AGPAT1, Q99943); Diacylglycerol O-acyltransferase 1 (DGAT1, O75907); Phosphatidate phosphatase LPIN1 (LPIN1, Q14693)

Metabolites:
Coenzyme A; DG(22:0/18:3(6Z,9Z,12Z)/0:0); Dihydroxyacetone phosphate; Docosahexaenoyl-CoA; Docosanoyl-CoA; Glycerol 3-phosphate; Hydrogen Ion; LPA(22:0/0:0); NAD; NADH; PA(22:0/18:3(6Z,9Z,12Z)); Phosphate; TG(22:0/18:3(6Z,9Z,12Z)/22:6(4Z,7Z,10Z,13Z,16Z,19Z)); Water; gamma-Linolenoyl-CoA

References:
PMID 18238778, PMID 21873652, PMID 16214399, PMID 8944226, PMID 24549054, PMID 7772607, PMID 14702039, PMID 17974005